Pathway: Nucleotide metabolism - Chlamydia trachomatis A/363
KEGG pathway ctrq01232
Organism: Chlamydia trachomatis A/363 (Prokaryotes > Bacteria > Chlamydiota > Chlamydia)
The steps and any description are KEGG's general ones. This genome's genes are matched to them by orthology.
Class: Pathway map

Deoxyribonucleotide biosynthesis, ADP/GDP/CDP/UDP => dATP/dGTP/dCTP/dUTP (module M00053, complete in this genome):
1) ADP => dADP. dADP + Thioredoxin disulfide + H2O <=> Thioredoxin + ADP (R02017, EC 1.17.4.1). Catalysed by ribonucleoside-diphosphate reductase alpha chain: A363_00892; ribonucleoside-diphosphate reductase beta chain: A363_00893.
2) dADP <=> dATP. ATP + dADP <=> ADP + dATP (R01137, EC 2.7.4.6). Catalysed by nucleoside-diphosphate kinase: A363_00540.
3) New starting compound: GDP => dGDP. dGDP + Thioredoxin disulfide + H2O <=> GDP + Thioredoxin (R02019, EC 1.17.4.1). Catalysed by ribonucleoside-diphosphate reductase alpha chain: A363_00892; ribonucleoside-diphosphate reductase beta chain: A363_00893.
4) dGDP <=> dGTP. ATP + dGDP <=> ADP + dGTP (R01857, EC 2.7.4.6). Catalysed by nucleoside-diphosphate kinase: A363_00540.
5) New starting compound: CDP => dCDP. dCDP + Thioredoxin disulfide + H2O <=> Thioredoxin + CDP (R02024, EC 1.17.4.1). Catalysed by ribonucleoside-diphosphate reductase alpha chain: A363_00892; ribonucleoside-diphosphate reductase beta chain: A363_00893.
6) dCDP <=> dCTP. ATP + dCDP <=> ADP + dCTP (R02326, EC 2.7.4.6). Catalysed by nucleoside-diphosphate kinase: A363_00540.
7) New starting compound: UDP <=> dUDP. dUDP + Thioredoxin disulfide + H2O <=> Thioredoxin + UDP (R02018, EC 1.17.4.1). Catalysed by ribonucleoside-diphosphate reductase alpha chain: A363_00892; ribonucleoside-diphosphate reductase beta chain: A363_00893.
8) dUDP <=> dUTP. ATP + dUDP <=> ADP + dUTP (R02331, EC 2.7.4.6). Catalysed by nucleoside-diphosphate kinase: A363_00540.

Pyrimidine ribonucleotide biosynthesis, UMP => UDP/UTP,CDP/CTP (module M00052, complete in this genome):
1) UMP <=> UDP. ATP + UMP <=> ADP + UDP (R00158, EC 2.7.4.22). Catalysed by uridylate kinase: A363_00730.
2) UDP <=> UTP. ATP + UDP <=> ADP + UTP (R00156, EC 2.7.4.6). Catalysed by nucleoside-diphosphate kinase: A363_00540.
3) UTP => CTP. ATP + UTP + Ammonia <=> ADP + Orthophosphate + CTP (R00571, EC 6.3.4.2). Catalysed by CTP synthase: A363_00196. Alternatively: ATP + UTP + L-Glutamine + H2O <=> ADP + Orthophosphate + CTP + L-Glutamate (R00573, EC 6.3.4.2). Catalysed by CTP synthase: A363_00196.
4) CTP <=> CDP. ATP + CDP <=> ADP + CTP (R00570, EC 2.7.4.6). Catalysed by nucleoside-diphosphate kinase: A363_00540.

Pyrimidine deoxyribonucleotide biosynthesis, UDP => dTTP (module M00938, partly present):
1) UDP <=> dUDP. Reaction R02018 (A363_00892, A363_00893), as in step 7 of module M00053.
2) dUDP <=> dUTP. Reaction R02331 (A363_00540), as in step 8 of module M00053.
3) dUTP => dUMP. dUTP + H2O <=> dUMP + Diphosphate (R02100, EC 3.6.1.23). Catalysed by dUTP diphosphatase: A363_00309.
4) dUMP => dTMP. Reaction R02101 or R06613. No gene is listed for this step.
5) dTMP => dTDP. ATP + dTMP <=> ADP + dTDP (R02094, EC 2.7.4.9). Catalysed by dTMP kinase: A363_00201.
6) dTDP <=> dTTP. ATP + dTDP <=> ADP + dTTP (R02093, EC 2.7.4.6). Catalysed by nucleoside-diphosphate kinase: A363_00540.

Adenine ribonucleotide degradation, AMP => Urate (module M00958, partly present):
1) AMP => IMP. Reaction R00181. No gene is listed for this step.
2) IMP => Inosine. IMP + H2O <=> Inosine + Orthophosphate (R01126, EC 3.1.3.5). Catalysed by 5'/3'-nucleotidase: A363_00233.
3) From the substrate of step 1: AMP => Adenosine. AMP + H2O <=> Adenosine + Orthophosphate (R00183, EC 3.1.3.5). Catalysed by 5'/3'-nucleotidase: A363_00233.
4) Adenosine => Inosine. Adenosine + H2O <=> Inosine + Ammonia (R01560, EC 3.5.4.4). Catalysed by purine-nucleoside/S-methyl-5'-thioadenosine phosphorylase / adenosine deaminase: A363_00058.
5) Inosine <=> Hypoxanthine. Inosine + Orthophosphate <=> Hypoxanthine + alpha-D-Ribose 1-phosphate (R01863, EC 2.4.2.1). Catalysed by purine-nucleoside/S-methyl-5'-thioadenosine phosphorylase / adenosine deaminase: A363_00058.
6) Hypoxanthine => Xanthine. Reaction R01768 or R01769. No gene is listed for this step.
7) Xanthine => Urate. Reaction R02103 or R02107. No gene is listed for this step.

Adenine ribonucleotide biosynthesis, IMP => ADP,ATP (module M00049, partly present):
1) IMP => N6-(1,2-Dicarboxyethyl)-AMP. Reaction R01135. No gene is listed for this step.
2) N6-(1,2-Dicarboxyethyl)-AMP => AMP. Reaction R01083. No gene is listed for this step.
3) AMP <=> ADP. ATP + AMP <=> 2 ADP (R00127, EC 2.7.4.3). Catalysed by adenylate kinase: A363_00132.
4) ADP <=> ATP. ATP + NDP <=> ADP + Nucleoside triphosphate (R00331, EC 2.7.4.6). Catalysed by nucleoside-diphosphate kinase: A363_00540.

Guanine ribonucleotide biosynthesis, IMP => GDP,GTP (module M00050, partly present):
1) IMP => Xanthosine 5'-phosphate. Reaction R01130. No gene is listed for this step.
2) Xanthosine 5'-phosphate => GMP. Reaction R01230 or R01231. No gene is listed for this step.
3) GMP <=> GDP. ATP + GMP <=> ADP + GDP (R00332, EC 2.7.4.8). Catalysed by guanylate kinase: A363_00032.
4) GDP <=> GTP. ATP + GDP <=> ADP + GTP (R00330, EC 2.7.4.6). Catalysed by nucleoside-diphosphate kinase: A363_00540.

Guanine ribonucleotide degradation, GMP => Urate (module M00959, partly present):
1) GMP => Guanosine. GMP + H2O <=> Guanosine + Orthophosphate (R01227, EC 3.1.3.5). Catalysed by 5'/3'-nucleotidase: A363_00233.
2) Guanosine <=> Guanine. Guanosine + Orthophosphate <=> Guanine + alpha-D-Ribose 1-phosphate (R02147, EC 2.4.2.1). Catalysed by purine-nucleoside/S-methyl-5'-thioadenosine phosphorylase / adenosine deaminase: A363_00058.
3) Guanine => Xanthine. Reaction R01676. No gene is listed for this step.
4) Xanthine => Urate. Reaction R02103 or R02107. No gene is listed for this step.

Further reactions:
  AMP => Adenine. AMP + H2O <=> Adenine + D-Ribose 5-phosphate (R00182, EC 3.2.2.4). Catalysed by AMP nucleosidase: A363_00812.
  dGMP => Deoxyguanosine. dGMP + H2O <=> Deoxyguanosine + Orthophosphate (R01968, EC 3.1.3.5). Catalysed by 5'/3'-nucleotidase: A363_00233.
  dGMP <=> dGDP. ATP + dGMP <=> ADP + dGDP (R02090, EC 2.7.4.8). Catalysed by guanylate kinase: A363_00032.
  UMP => Uridine. UMP + H2O <=> Uridine + Orthophosphate (R00963, EC 3.1.3.5). Catalysed by 5'/3'-nucleotidase: A363_00233.
  CMP => Cytidine. CMP + H2O <=> Cytidine + Orthophosphate (R00511, EC 3.1.3.5). Catalysed by 5'/3'-nucleotidase: A363_00233.
  CMP <=> CDP. ATP + CMP <=> ADP + CDP (R00512, EC 2.7.4.25). Catalysed by CMP/dCMP kinase: A363_00486.
  dUMP => dUDP. ATP + dUMP <=> ADP + dUDP (R02098, EC 2.7.4.9). Catalysed by dTMP kinase: A363_00201.
  dUMP => Deoxyuridine. dUMP + H2O <=> Deoxyuridine + Orthophosphate (R02102, EC 3.1.3.5). Catalysed by 5'/3'-nucleotidase: A363_00233.
  dCMP => Deoxycytidine. dCMP + H2O <=> Deoxycytidine + Orthophosphate (R01664, EC 3.1.3.5). Catalysed by 5'/3'-nucleotidase: A363_00233.
  dCMP <=> dCDP. ATP + dCMP <=> ADP + dCDP (R01665, EC 2.7.4.25). Catalysed by CMP/dCMP kinase: A363_00486.
  dCTP => dUTP. dCTP + H2O <=> dUTP + Ammonia (R02325, EC 3.5.4.13). Catalysed by dCTP deaminase: A363_00041.
  dTMP => Thymidine. dTMP + H2O <=> Thymidine + Orthophosphate (R01569, EC 3.1.3.5). Catalysed by 5'/3'-nucleotidase: A363_00233.
  dTTP => dTMP. dTTP + H2O <=> dTMP + Diphosphate (R11323, EC 3.6.1.-). Catalysed by nucleoside triphosphate pyrophosphatase: A363_00372.
  Adenosine <=> Adenine. Adenosine + Orthophosphate <=> Adenine + alpha-D-Ribose 1-phosphate (R01561, EC 2.4.2.1). Catalysed by purine-nucleoside/S-methyl-5'-thioadenosine phosphorylase / adenosine deaminase: A363_00058.
  Xanthosine 5'-phosphate => Xanthosine. Xanthosine 5'-phosphate + H2O <=> Xanthosine + Orthophosphate (R02719, EC 3.1.3.5). Catalysed by 5'/3'-nucleotidase: A363_00233.
  UTP => UMP. UTP + H2O <=> UMP + Diphosphate (R00662, EC 3.6.1.-). Catalysed by nucleoside triphosphate pyrophosphatase: A363_00372.
  CTP => CMP. CTP + H2O <=> CMP + Diphosphate (R00515, EC 3.6.1.-). Catalysed by nucleoside triphosphate pyrophosphatase: A363_00372.
  XTP => Xanthosine 5'-phosphate. XTP + H2O <=> Xanthosine 5'-phosphate + Diphosphate (R02720, EC 3.6.1.66). Catalysed by XTP/dITP diphosphohydrolase: A363_00650.
  dIDP <=> dITP. ATP + dIDP <=> ADP + dITP (R03530, EC 2.7.4.6). Catalysed by nucleoside-diphosphate kinase: A363_00540.
  dITP => 2'-Deoxyinosine 5'-phosphate. dITP + H2O <=> 2'-Deoxyinosine 5'-phosphate + Diphosphate (R03531, EC 3.6.1.66). Catalysed by XTP/dITP diphosphohydrolase: A363_00650.
  2'-Deoxyinosine 5'-phosphate => Deoxyinosine. 2'-Deoxyinosine 5'-phosphate + H2O <=> Deoxyinosine + Orthophosphate (R12958, EC 3.1.3.5). Catalysed by 5'/3'-nucleotidase: A363_00233.
  IDP <=> ITP. ATP + IDP <=> ADP + ITP (R00722, EC 2.7.4.6). Catalysed by nucleoside-diphosphate kinase: A363_00540.
  dAMP <=> dADP. ATP + dAMP <=> ADP + dADP (R01547, EC 2.7.4.3). Catalysed by adenylate kinase: A363_00132.
  dAMP => Deoxyadenosine. dAMP + H2O <=> Deoxyadenosine + Orthophosphate (R02088, EC 3.1.3.5). Catalysed by 5'/3'-nucleotidase: A363_00233.

Modules complete in this genome:
  Pyrimidine ribonucleotide biosynthesis, UMP => UDP/UTP,CDP/CTP (M00052)
  Deoxyribonucleotide biosynthesis, ADP/GDP/CDP/UDP => dATP/dGTP/dCTP/dUTP (M00053)
